One subsystem of SRR9274680.asm1 (Gibbons-Lab/2021_microbiome_course_data), a genome-scale metabolic model of an organism or community that the file does not name: 162 reactions and 110 genes.
The model file names no subsystems; reactions are grouped by the subsystem or pathway that their identifiers have in BiGG, VMH, KEGG or MetaCyc, so a group may be only a fragment of its pathway.

1. 2 Phosphoglycolate transport inout via proton symport
   2-Phosphoglycolate [extracellular space] + H+ [extracellular space] <-> 2-Phosphoglycolate [cytosol] + H+ [cytosol]

2. 3 methylbutanoic acid transport H symport
   3 methylbutanoic acid [cytosol] + H+ [cytosol] <-> 3 methylbutanoic acid [extracellular space] + H+ [extracellular space]

3. MNXR68734
   4-Hydroxy-benzyl alcohol [extracellular space] <-> 4-Hydroxy-benzyl alcohol [cytosol]

4. Trans-4-Hydroxy-L-proline transport (transport mechanism unknown - evidence from biolog data)
   Trans 4 Hydroxy L proline [extracellular space] <-> Trans 4 Hydroxy L proline [cytosol]

5. Acetoacetate transport (transport mechanism unknown - evidence from biolog data)
   Acetoacetate [extracellular space] <-> Acetoacetate [cytosol]

6. N-Acetyl-D-glucosamine transport via PEP:Pyr PTS
   N-Acetyl-D-glucosamine [extracellular space] + Phosphoenolpyruvate [cytosol] -> N-Acetyl-D-glucosamine 6-phosphate [cytosol] + Pyruvate [cytosol]
   Genes: k141_16_121 or k141_65_70 or (k141_16_121 and k141_65_70)

7. Galactose transport via PTS
   D-Galactose [extracellular space] + Phosphoenolpyruvate [cytosol] <-> D-Galactose 6-phosphate [cytosol] + Pyruvate [cytosol]
   Genes: k141_16_121

8. L-alanine transport via ABC system
   L-Alanine [extracellular space] + ATP [cytosol] + H2O [cytosol] -> ADP [cytosol] + L-Alanine [cytosol] + H+ [cytosol] + Phosphate [cytosol]
   Genes: k141_18_65 or k141_18_9 or k141_39_3 or k141_41_76 or (k141_11_18 and k141_11_19 and k141_11_20 and k141_11_21)

9. ARBT6Pt
   Arbutin 6-phosphate [extracellular space] <-> Arbutin 6-phosphate [cytosol]

10. Arbutin transport via PEPPyr PTS
   Arbutin [extracellular space] + Phosphoenolpyruvate [cytosol] -> Arbutin 6-phosphate [cytosol] + Pyruvate [cytosol]
   Genes: k141_16_121 or (k141_16_121 and k141_65_70)

11. L-arabinose transport via ABC system, EC 3.6.3.17
   L-Arabinose [extracellular space] + ATP [cytosol] + H2O [cytosol] -> ADP [cytosol] + L-Arabinose [cytosol] + H+ [cytosol] + Phosphate [cytosol]
   Genes: k141_41_163 or (k141_41_65 and k141_45_41 and k141_47_8)

12. L-arabinose transport via proton symport
   L-Arabinose [extracellular space] + H+ [extracellular space] -> L-Arabinose [cytosol] + H+ [cytosol]
   Genes: k141_47_8 or k141_65_69

13. L-ascorbate transport via PEP:Pyr PTS
   L-Ascorbate [extracellular space] + Phosphoenolpyruvate [cytosol] -> L-ascorbate-6-phosphate [cytosol] + Pyruvate [cytosol]
   Genes: k141_16_121

14. Arsenite transport via diffusion (extracellular to cytoplasm)
   Arsenite [cytosol] <-> Arsenite [extracellular space]

15. L-aspartate transport via ABC system, EC 3.6.3.21
   L-Aspartate [extracellular space] + ATP [cytosol] + H2O [cytosol] -> ADP [cytosol] + L-Aspartate [cytosol] + H+ [cytosol] + Phosphate [cytosol]
   Genes: k141_18_65 or k141_18_9 or k141_39_3 or k141_41_76 or (k141_18_65 and k141_18_9)

16. Beta Alanine transport in via proton symport
   Beta-Alanine [extracellular space] + H+ [extracellular space] -> Beta-Alanine [cytosol] + H+ [cytosol]
   Genes: k141_33_2

17. Biotin ABC transporter
   ATP [cytosol] + Biotin [extracellular space] + H2O [cytosol] -> ADP [cytosol] + Biotin [cytosol] + H+ [cytosol] + Phosphate [cytosol]
   Genes: k141_18_43

18. Calcium efflux  via ABC system, EC 3.6.3.8
   ATP [cytosol] + Calcium [cytosol] + H2O [cytosol] -> ADP [cytosol] + Calcium [extracellular space] + H+ [cytosol] + Phosphate [cytosol]
   Genes: k141_54_20

19. Cadmium transport out via ABC system, EC 3.6.3.3, 3.6.3.46
   ATP [cytosol] + Cadmium [cytosol] + H2O [cytosol] -> ADP [cytosol] + Cadmium [extracellular space] + H+ [cytosol] + Phosphate [cytosol]
   Genes: k141_72_15

20. Cellobiose transport via ATP transporter
   ATP [cytosol] + Cellobiose [extracellular space] + H2O [cytosol] -> ADP [cytosol] + Cellobiose [cytosol] + H+ [cytosol] + Phosphate [cytosol]
   Genes: k141_26_12 and k141_32_64 and k141_46_53

21. Choline transport via ABC system
   ATP [cytosol] + Choline [extracellular space] + H2O [cytosol] -> ADP [cytosol] + Choline [cytosol] + H+ [cytosol] + Phosphate [cytosol]
   Genes: k141_10_8 and k141_39_40 and k141_67_3

22. COAt
   CoA [extracellular space] <-> CoA [cytosol]

23. Cytosine transport in via proton symport
   Cytosine [extracellular space] + H+ [extracellular space] -> Cytosine [cytosol] + H+ [cytosol]

24. L-cysteine transport via ABC system, EC 3.6.3.21
   ATP [cytosol] + L-Cysteine [extracellular space] + H2O [cytosol] -> ADP [cytosol] + L-Cysteine [cytosol] + H+ [cytosol] + Phosphate [cytosol]
   Genes: k141_18_65 or k141_18_9 or k141_39_3 or k141_41_76 or (k141_18_7 and k141_18_9)

25. D-alanine transport via proton symport
   D-Alanine [extracellular space] + H+ [extracellular space] -> D-Alanine [cytosol] + H+ [cytosol]
   Genes: k141_47_38 or k141_47_42

26. Dextrin transport in via proton symport
   Dextrin [extracellular space] + H+ [extracellular space] -> Dextrin [cytosol] + H+ [cytosol]

27. Diacetyl diffusion
   Diacetyl [cytosol] <-> Diacetyl [extracellular space]

28. Dipeptide transport via ABC system  ala asp
   Ala L asp L [extracellular space] + ATP [cytosol] + H2O [cytosol] -> ADP [cytosol] + Ala L asp L [cytosol] + H+ [cytosol] + Phosphate [cytosol]
   Genes: k141_46_55 and k141_46_56 and k141_73_3

29. Dipeptide transport via ABC system  gly glu
   ATP [cytosol] + Gly glu L [extracellular space] + H2O [cytosol] -> ADP [cytosol] + Gly glu L [cytosol] + H+ [cytosol] + Phosphate [cytosol]
   Genes: k141_46_55 and k141_46_56 and k141_73_3

30. Dipeptide transport via ABC system  met ala
   ATP [cytosol] + H2O [cytosol] + Met L ala L C8H16N2O3S [extracellular space] -> ADP [cytosol] + H+ [cytosol] + Met L ala L C8H16N2O3S [cytosol] + Phosphate [cytosol]
   Genes: k141_46_55 and k141_46_56 and k141_73_3

31. Dipeptide transport via ABC system  gly asp
   ATP [cytosol] + Gly asp L [extracellular space] + H2O [cytosol] -> ADP [cytosol] + Gly asp L [cytosol] + H+ [cytosol] + Phosphate [cytosol]
   Genes: k141_46_55 and k141_46_56 and k141_73_3

32. Dipeptide transport via ABC system  gly pro L
   ATP [cytosol] + Gly pro L C7H12N2O3 [extracellular space] + H2O [cytosol] -> ADP [cytosol] + Gly pro L C7H12N2O3 [cytosol] + H+ [cytosol] + Phosphate [cytosol]
   Genes: k141_46_55 and k141_46_56 and k141_73_3

33. Dipeptide transport via ABC system  cgly
   ATP [cytosol] + Cys Gly [extracellular space] + H2O [cytosol] -> ADP [cytosol] + Cys Gly [cytosol] + H+ [cytosol] + Phosphate [cytosol]
   Genes: k141_46_55 and k141_46_56 and k141_73_3

34. Dipeptide transport via ABC system  ala glu
   Ala L glu L [extracellular space] + ATP [cytosol] + H2O [cytosol] -> ADP [cytosol] + Ala L glu L [cytosol] + H+ [cytosol] + Phosphate [cytosol]
   Genes: k141_46_55 and k141_46_56 and k141_73_3

35. Dipeptide transport via ABC system  gly asn
   ATP [cytosol] + Gly asn L [extracellular space] + H2O [cytosol] -> ADP [cytosol] + Gly asn L [cytosol] + H+ [cytosol] + Phosphate [cytosol]
   Genes: k141_46_55 and k141_46_56 and k141_73_3

36. 5-Deoxy-D-ribose transport by diffusion
   5'-deoxyribose [cytosol] -> 5'-deoxyribose [extracellular space]

37. D-serine transport via proton symport
   H+ [extracellular space] + D-Serine [extracellular space] -> H+ [cytosol] + D-Serine [cytosol]
   Genes: k141_47_38 or k141_47_42

38. 1-deoxy-d-xyluose transport
   1-deoxy-D-xylulose [extracellular space] <-> 1-deoxy-D-xylulose [periplasm]

39. Iron (II) transport via ABC system
   ATP [cytosol] + Fe2+ [extracellular space] + H2O [cytosol] -> ADP [cytosol] + Fe2+ [cytosol] + H+ [cytosol] + Phosphate [cytosol]
   Genes: k141_32_75 or k141_33_25 or k141_62_30 or k141_85_41

40. Iron (III) transport via ABC system, EC 3.6.3.30
   ATP [cytosol] + Iron (Fe3+) [extracellular space] + H2O [cytosol] -> ADP [cytosol] + Iron (Fe3+) [cytosol] + H+ [cytosol] + Phosphate [cytosol]
   Genes: k141_16_14 or k141_26_16 or k141_62_30 or k141_65_114 or k141_67_3 or k141_85_41

41. Ferric iron uptake, plasma membrane
   Iron (Fe3+) [extracellular space] <-> Iron (Fe3+) [cytosol]
   Genes: k141_64_11

42. Iron  III  dicitrate transport via ABC system
   ATP [cytosol] + 2 Citrate [extracellular space] + Iron (Fe3+) [extracellular space] + H2O [cytosol] -> ADP [cytosol] + 2 Citrate [cytosol] + Iron (Fe3+) [cytosol] + H+ [cytosol] + Phosphate [cytosol]
   Genes: k141_62_30 or k141_65_126 or k141_67_3

43. D-fructose transport via PEP:Pyr PTS
   D-Fructose [extracellular space] + Phosphoenolpyruvate [cytosol] -> D-Fructose 1-phosphate [cytosol] + Pyruvate [cytosol]
   Genes: k141_16_121

44. D-fructose transport in via proton symport (periplasm)
   D-Fructose [periplasm] + H+ [periplasm] -> D-Fructose [cytosol] + H+ [cytosol]
   Genes: k141_65_69

45. Galactitol transport via PEP:Pyr PTS
   Galactitol [extracellular space] + Phosphoenolpyruvate [cytosol] -> Galactitol 1-phosphate [cytosol] + Pyruvate [cytosol]
   Genes: k141_16_121

46. D-galactose transport via ABC system, EC 3.6.3.17
   ATP [cytosol] + D-Galactose [extracellular space] + H2O [cytosol] -> ADP [cytosol] + D-Galactose [cytosol] + H+ [cytosol] + Phosphate [cytosol]
   Genes: k141_18_53 or k141_65_77

47. D galactose transport in via proton symport
   D-Galactose [extracellular space] + H+ [extracellular space] -> D-Galactose [cytosol] + H+ [cytosol]
   Genes: k141_65_69 or k141_84_2

48. D-glucosamine transport via PEP:Pyr PTS
   D-Glucosamine [extracellular space] + Phosphoenolpyruvate [cytosol] -> D-Glucosamine 6-phosphate [cytosol] + Pyruvate [cytosol]
   Genes: k141_16_121 or k141_65_70

49. D-glucose transport via ABC system, EC 3.6.3.17
   ATP [cytosol] + D-Glucose [extracellular space] + H2O [cytosol] -> ADP [cytosol] + D-Glucose [cytosol] + H+ [cytosol] + Phosphate [cytosol]
   Genes: k141_65_77 or (k141_47_7 and k141_74_22) or (k141_54_13 and k141_74_22) or (k141_11_3 and k141_41_163 and k141_45_41 and k141_54_13)

50. D-glucose transport via PEP:Pyr PTS
   D-Glucose [extracellular space] + Phosphoenolpyruvate [cytosol] -> D-Glucose 6-phosphate [cytosol] + Pyruvate [cytosol]
   Genes: k141_16_121 or k141_65_70 or (k141_16_121 and k141_65_70)

51. L-glutamine transport via ABC system, EC 3.6.3.21
   ATP [cytosol] + L-Glutamine [extracellular space] + H2O [cytosol] -> ADP [cytosol] + L-Glutamine [cytosol] + H+ [cytosol] + Phosphate [cytosol]
   Genes: k141_18_65 or k141_18_9 or k141_39_3 or k141_41_76 or k141_47_40 or (k141_18_64 and k141_41_35) or (k141_18_65 and k141_41_77) or (k141_18_8 and k141_41_76) or (k141_18_6 and k141_18_7 and k141_18_8 and k141_18_9) or (k141_18_63 and k141_18_64 and k141_18_65 and k141_18_9)

52. Glucan transport via ATP transporter
   ATP [cytosol] + Beta-1,3/1,4-glucan (Barley, n=6, Glc beta1->3,4 Glc) [extracellular space] + H2O [cytosol] -> ADP [cytosol] + Beta-1,3/1,4-glucan (Barley, n=6, Glc beta1->3,4 Glc) [cytosol] + H+ [cytosol] + Phosphate [cytosol]

53. Glucan transport via ATP transporter
   ATP [cytosol] + Beta-1,3/1,4-glucan (Barley, n=4, Glc beta1->3,4 Glc) [extracellular space] + H2O [cytosol] -> ADP [cytosol] + Beta-1,3/1,4-glucan (Barley, n=4, Glc beta1->3,4 Glc) [cytosol] + H+ [cytosol] + Phosphate [cytosol]

54. L-glutamate transport via ABC system, EC 3.6.3.21
   ATP [cytosol] + L-Glutamate [extracellular space] + H2O [cytosol] -> ADP [cytosol] + L-Glutamate [cytosol] + H+ [cytosol] + Phosphate [cytosol]
   Genes: k141_18_65 or k141_18_9 or k141_39_3 or k141_41_76 or (k141_18_65 and k141_18_9) or (k141_18_65 and k141_41_77)

55. Glycine betaine transport via ABC system
   ATP [cytosol] + Glycine betaine [extracellular space] + H2O [cytosol] -> ADP [cytosol] + Glycine betaine [cytosol] + H+ [cytosol] + Phosphate [cytosol]
   Genes: k141_32_31 or (k141_10_8 and k141_39_40 and k141_67_3)

56. Sn-Glycerol 3-phosphate transport via ABC system, EC 3.6.3.20
   ATP [cytosol] + Glycerol 3-phosphate [extracellular space] + H2O [cytosol] -> ADP [cytosol] + Glycerol 3-phosphate [cytosol] + H+ [cytosol] + Phosphate [cytosol]
   Genes: (k141_47_7 and k141_83_8) or (k141_11_3 and k141_47_7 and k141_54_13)

57. Glycine transport via ABC system
   ATP [cytosol] + Glycine [periplasm] + H2O [cytosol] -> ADP [cytosol] + Glycine [cytosol] + H+ [cytosol] + Phosphate [cytosol]
   Genes: (k141_18_63 and k141_18_65 and k141_18_8) or (k141_11_18 and k141_11_19 and k141_11_20 and k141_11_21)

58. Glutathione transport
   ATP [cytosol] + Reduced glutathione [extracellular space] + H2O [cytosol] -> ADP [cytosol] + Reduced glutathione [cytosol] + H+ [cytosol] + Phosphate [cytosol]
   Genes: k141_73_3 or (k141_18_65 and k141_18_9) or (k141_18_7 and k141_18_9) or (k141_46_54 and k141_73_3) or (k141_46_55 and k141_73_3) or (k141_41_60 and k141_41_61 and k141_73_3) or (k141_46_54 and k141_46_55 and k141_73_3)

59. H2s transport (diffusion)
   Hydrogen sulfide [cytosol] <-> Hydrogen sulfide [extracellular space]
   Genes: none (spontaneous)

60. Hexanesulfonate transport via ABC system
   ATP [cytosol] + H2O [cytosol] + Hexanesulfonate [extracellular space] -> ADP [cytosol] + H+ [cytosol] + Hexanesulfonate [cytosol] + Phosphate [cytosol]
   Genes: k141_41_201

61. L-histidine transport via ABC system, EC 3.6.3.21
   ATP [cytosol] + H2O [cytosol] + L-Histidine [extracellular space] -> ADP [cytosol] + H+ [cytosol] + L-Histidine [cytosol] + Phosphate [cytosol]
   Genes: k141_18_65 or k141_18_9 or k141_39_3 or k141_41_76

62. L histidine reversible transport via proton symport
   H+ [extracellular space] + L-Histidine [extracellular space] -> H+ [cytosol] + L-Histidine [cytosol]
   Genes: k141_78_10

63. Hydroxymethl pyrimidine phosphate ABC transport
   4-Amino-5-hydroxymethyl-2-methylpyrimidine [extracellular space] + ATP [cytosol] + H2O [cytosol] -> 4-Amino-5-hydroxymethyl-2-methylpyrimidine [cytosol] + ADP [cytosol] + H+ [cytosol] + Phosphate [cytosol]
   Genes: k141_85_9

64. L-isoleucine transport via ABC system
   ATP [cytosol] + H2O [cytosol] + L-Isoleucine [extracellular space] -> ADP [cytosol] + H+ [cytosol] + L-Isoleucine [cytosol] + Phosphate [cytosol]
   Genes: k141_18_65 or k141_18_9 or k141_39_3 or k141_41_76 or (k141_11_18 and k141_11_19 and k141_11_20 and k141_11_21)

65. L isoleucine reversible transport via proton symport
   H+ [extracellular space] + L-Isoleucine [extracellular space] -> H+ [cytosol] + L-Isoleucine [cytosol]
   Genes: k141_48_87 or k141_65_106 or (k141_65_105 and k141_65_106)

66. Myo-Inositol transport (transport mechanism unknown - evidence from biolog data)
   Myo-Inositol [extracellular space] <-> Myo-Inositol [cytosol]

67. Inositol transport in via ABC transport
   ATP [cytosol] + H2O [cytosol] + Myo-Inositol [extracellular space] -> ADP [cytosol] + H+ [cytosol] + Myo-Inositol [cytosol] + Phosphate [cytosol]
   Genes: k141_54_13

68. Inositol transport in via proton symport
   H+ [extracellular space] + Myo-Inositol [extracellular space] -> H+ [cytosol] + Myo-Inositol [cytosol]
   Genes: k141_46_63 or k141_65_69

69. Lactose transport via ABC system (import)
   ATP [cytosol] + H2O [cytosol] + Lactose [extracellular space] -> ADP [cytosol] + H+ [cytosol] + Lactose [cytosol] + Phosphate [cytosol]
   Genes: (k141_41_71 and k141_83_8) or (k141_47_7 and k141_74_22)

70. Cysteate transport via ABC system
   L-Cysteate [extracellular space] + ATP [cytosol] + H2O [cytosol] -> L-Cysteate [cytosol] + ADP [cytosol] + H+ [cytosol] + Phosphate [cytosol]
   Genes: k141_41_201

71. L-leucine transport via ABC system
   ATP [cytosol] + H2O [cytosol] + L-Leucine [extracellular space] -> ADP [cytosol] + H+ [cytosol] + L-Leucine [cytosol] + Phosphate [cytosol]
   Genes: k141_18_65 or k141_18_9 or k141_39_3 or k141_41_76 or (k141_11_18 and k141_11_19 and k141_11_20 and k141_11_21)

72. L-leucine transport in via sodium symport
   L-Leucine [periplasm] + Sodium [periplasm] <-> L-Leucine [cytosol] + Sodium [cytosol]
   Genes: k141_48_87

73. L leucine reversible transport via proton symport
   H+ [extracellular space] + L-Leucine [extracellular space] -> H+ [cytosol] + L-Leucine [cytosol]
   Genes: k141_41_51 or k141_48_87 or k141_65_106 or (k141_65_105 and k141_65_106)

74. Lipoate transport via proton symport
   H+ [extracellular space] + Lipoate [extracellular space] -> H+ [cytosol] + Lipoate [cytosol]
   Genes: k141_41_121

75. Laminoribiose transport via ABC-transporter
   ATP [cytosol] + H2O [cytosol] + Laminaribiose [extracellular space] -> ADP [cytosol] + H+ [cytosol] + Laminaribiose [cytosol] + Phosphate [cytosol]
   Genes: k141_65_77

76. MALTHPabc
   ATP [cytosol] + H2O [cytosol] + Maltoheptaose [extracellular space] -> ADP [cytosol] + H+ [cytosol] + Maltoheptaose [cytosol] + Phosphate [cytosol]
   Genes: k141_54_13 and k141_74_22

77. Maltohexaose transport via ABC system
   ATP [cytosol] + H2O [cytosol] + Maltohexaose [extracellular space] -> ADP [cytosol] + H+ [cytosol] + Maltohexaose [cytosol] + Phosphate [cytosol]
   Genes: k141_41_65 and k141_47_7 and k141_47_8 and k141_54_13

78. Maltotriose transport via ABC system, EC 3.6.3
   ATP [cytosol] + H2O [cytosol] + Maltotriose [extracellular space] -> ADP [cytosol] + H+ [cytosol] + Maltotriose [cytosol] + Phosphate [cytosol]
   Genes: k141_47_7 or k141_65_77 or (k141_41_65 and k141_47_7 and k141_47_8 and k141_54_13)

79. Maltose transport via ABC system, EC 3.6.3.19
   ATP [cytosol] + H2O [cytosol] + Maltose [extracellular space] -> ADP [cytosol] + H+ [cytosol] + Maltose [cytosol] + Phosphate [cytosol]
   Genes: k141_47_7 or k141_54_13 or k141_65_77 or (k141_11_3 and k141_49_11) or (k141_47_7 and k141_47_8) or (k141_47_7 and k141_74_22) or (k141_54_13 and k141_74_22) or (k141_41_65 and k141_47_7 and k141_47_8) or (k141_45_40 and k141_47_7 and k141_83_6) or (k141_11_3 and k141_41_163 and k141_45_41 and k141_54_13)

80. Maltose transport via PEP:Pyr PTS
   Maltose [extracellular space] + Phosphoenolpyruvate [cytosol] -> Maltose 6'-phosphate [cytosol] + Pyruvate [cytosol]
   Genes: k141_16_121 or k141_65_70

81. D-Malate transport (transport mechanism unknown - evidence from biolog data)
   D-Malate [extracellular space] <-> D-Malate [cytosol]

82. Mannobiose transport via ABC transporter
   ATP [cytosol] + H2O [cytosol] + Mannobiose (beta-1,4) [extracellular space] -> ADP [cytosol] + H+ [cytosol] + Mannobiose (beta-1,4) [cytosol] + Phosphate [cytosol]
   Genes: k141_26_12 and k141_32_64 and k141_46_53

83. Mannotriose transport via ABC transporter
   ATP [cytosol] + H2O [cytosol] + Mannotriose (beta-1,4) [extracellular space] -> ADP [cytosol] + H+ [cytosol] + Mannotriose (beta-1,4) [cytosol] + Phosphate [cytosol]
   Genes: k141_26_12 and k141_32_64 and k141_46_53

84. D-mannose transport via PEP:Pyr PTS
   D-Mannose [extracellular space] + Phosphoenolpyruvate [cytosol] -> D-Mannose 6-phosphate [cytosol] + Pyruvate [cytosol]
   Genes: k141_16_121

85. Melibiose transport via ABC system (import)
   ATP [cytosol] + H2O [cytosol] + Melibiose [extracellular space] -> ADP [cytosol] + H+ [cytosol] + Melibiose [cytosol] + Phosphate [cytosol]
   Genes: k141_65_77

86. D-methionine transport via ABC system
   ATP [cytosol] + H2O [cytosol] + D-Methionine [extracellular space] -> ADP [cytosol] + H+ [cytosol] + D-Methionine [cytosol] + Phosphate [cytosol]
   Genes: k141_39_41 or (k141_39_40 and k141_39_41) or (k141_39_41 and k141_41_215) or (k141_18_65 and k141_18_9 and k141_41_77) or (k141_39_40 and k141_39_41 and k141_39_42)

87. L-Methionine S-oxide transport via ABC system
   ATP [cytosol] + H2O [cytosol] + L-Methionine Sulfoxide [extracellular space] -> ADP [cytosol] + H+ [cytosol] + L-Methionine Sulfoxide [cytosol] + Phosphate [cytosol]
   Genes: k141_39_40 or (k141_39_40 and k141_39_42)

88. L-Methionine R-oxide transport via ABC system
   ATP [cytosol] + H2O [cytosol] + L-methionine-R-sulfoxide [extracellular space] -> ADP [cytosol] + H+ [cytosol] + L-methionine-R-sulfoxide [cytosol] + Phosphate [cytosol]
   Genes: k141_39_40 or (k141_39_40 and k141_39_42)

89. L methionine R oxide transport via ABC system
   ATP [cytosol] + H2O [cytosol] + L methionine R oxide [extracellular space] -> ADP [cytosol] + H+ [cytosol] + L methionine R oxide [cytosol] + Phosphate [cytosol]
   Genes: k141_39_41 or (k141_18_65 and k141_18_9 and k141_41_77)

90. L methionine S oxide transport via ABC system
   ATP [cytosol] + H2O [cytosol] + L Methionine S oxide [extracellular space] -> ADP [cytosol] + H+ [cytosol] + L Methionine S oxide [cytosol] + Phosphate [cytosol]
   Genes: k141_39_41 or (k141_18_65 and k141_18_9 and k141_41_77)

91. L-methionine transport via ABC system
   ATP [cytosol] + H2O [cytosol] + L-Methionine [extracellular space] -> ADP [cytosol] + H+ [cytosol] + L-Methionine [cytosol] + Phosphate [cytosol]
   Genes: k141_18_65 or k141_18_9 or k141_39_3 or k141_39_40 or k141_39_41 or k141_41_76 or (k141_39_40 and k141_39_41) or (k141_18_65 and k141_18_9 and k141_41_77) or (k141_39_40 and k141_39_41 and k141_39_42)

92. D-Mannitol 1-phosphate transport (transport mechanism unknown - evidence from biolog data)
   D-Mannitol 1-phosphate [extracellular space] <-> D-Mannitol 1-phosphate [cytosol]

93. Mannitol transport via PEP:Pyr PTS
   D-Mannitol [extracellular space] + Phosphoenolpyruvate [cytosol] -> D-Mannitol 1-phosphate [cytosol] + Pyruvate [cytosol]
   Genes: k141_16_121

94. Methanesulfonate transport via ABC system
   ATP [cytosol] + H2O [cytosol] + Methanesulfonate [extracellular space] -> ADP [cytosol] + H+ [cytosol] + Methanesulfonate [cytosol] + Phosphate [cytosol]
   Genes: k141_41_201

95. Nickel transport via ABC system, EC 3.6.3.24
   ATP [cytosol] + H2O [cytosol] + Nickel [extracellular space] -> ADP [cytosol] + H+ [cytosol] + Nickel [cytosol] + Phosphate [cytosol]
   Genes: k141_39_41 or k141_41_61 or (k141_46_54 and k141_73_1) or (k141_67_3 and k141_73_1)

96. OXAt_1
   Oxalate [extracellular space] <-> Oxalate [cytosol]

97. L phenylalanine reversible transport via proton symport
   H+ [extracellular space] + L-Phenylalanine [extracellular space] -> H+ [cytosol] + L-Phenylalanine [cytosol]
   Genes: k141_47_42 or (k141_47_42 and k141_70_10)

98. Phosphate transport via ABC system, EC 3.6.3.27
   ATP [cytosol] + H2O [cytosol] + Phosphate [extracellular space] -> ADP [cytosol] + H+ [cytosol] + 2 Phosphate [cytosol]
   Genes: k141_41_214 or k141_41_215 or k141_41_216 or (k141_41_214 and k141_41_215) or (k141_41_214 and k141_41_216) or (k141_41_214 and k141_41_215 and k141_41_216) or (k141_41_214 and k141_41_215 and k141_41_217) or (k141_41_214 and k141_41_215 and k141_41_216 and k141_41_217)

99. Propanoyl phosphate transport (transport mechanism unknown - evidence from biolog data)
   Propanoyl phosphate [extracellular space] <-> Propanoyl phosphate [cytosol]

100. Diphosphate transport in via ABC system
   ATP [cytosol] + H2O [cytosol] + Diphosphate [extracellular space] -> ADP [cytosol] + H+ [cytosol] + Phosphate [cytosol] + Diphosphate [cytosol]
   Genes: k141_41_214

101. Diphosphate transporter,
   H+ [extracellular space] + Diphosphate [extracellular space] -> H+ [cytosol] + Diphosphate [cytosol]
   Genes: k141_32_26

102. Tripeptide Opp3 transport
   ATP [cytosol] + H2O [cytosol] + Proline-histidine-glutamine tripeptide [extracellular space] -> ADP [cytosol] + H+ [cytosol] + Phosphate [cytosol] + Proline-histidine-glutamine tripeptide [cytosol]
   Genes: k141_46_53 and k141_46_55 and k141_73_3

103. L-proline transport via ABC system
   ATP [cytosol] + H2O [cytosol] + L-Proline [extracellular space] -> ADP [cytosol] + H+ [cytosol] + Phosphate [cytosol] + L-Proline [cytosol]
   Genes: k141_18_65 or k141_18_9 or k141_32_31 or k141_39_3 or k141_41_76

104. Putrescine transport via ABC system, EC 3.6.3.31
   ATP [cytosol] + H2O [cytosol] + Putrescine [extracellular space] -> ADP [cytosol] + H+ [cytosol] + Phosphate [cytosol] + Putrescine [cytosol]
   Genes: k141_18_19 or k141_41_167 or k141_41_83 or k141_64_6 or (k141_26_16 and k141_74_23)

105. Agmatine/putrescine antiporter (periplasm)
   Agmatine [periplasm] + Putrescine [cytosol] <-> Agmatine [cytosol] + Putrescine [periplasm]
   Genes: k141_47_42

106. Riboflavin transport in via proton symport
   H+ [extracellular space] + Riboflavin C17H20N4O6 [extracellular space] -> H+ [cytosol] + Riboflavin C17H20N4O6 [cytosol]
   Genes: k141_18_43

107. L-Rhamnose transport (transport mechanism unknown - evidence from biolog data)
   L-Rhamnose [extracellular space] <-> L-Rhamnose [cytosol]

108. L-rhamnose transport (ATP-dependent)
   ATP [cytosol] + H2O [cytosol] + L-Rhamnose [extracellular space] -> ADP [cytosol] + H+ [cytosol] + Phosphate [cytosol] + L-Rhamnose [cytosol]
   Genes: k141_45_57 and k141_46_53 and k141_73_3

109. Tripeptide transport
   ATP [cytosol] + H2O [cytosol] + Serine-glutamine-glycine tripeptide [extracellular space] -> ADP [cytosol] + H+ [cytosol] + Phosphate [cytosol] + Serine-glutamine-glycine tripeptide [cytosol]
   Genes: k141_46_53 and k141_46_55 and k141_73_3

110. L-serine transport via ABC system (periplasm)
   ATP [cytosol] + H2O [cytosol] + L-Serine [periplasm] -> ADP [cytosol] + H+ [cytosol] + Phosphate [cytosol] + L-Serine [cytosol]
   Genes: k141_11_18 and k141_11_19 and k141_11_20 and k141_11_21

111. L serine reversible transport via proton symport
   H+ [extracellular space] + L-Serine [extracellular space] -> H+ [cytosol] + L-Serine [cytosol]
   Genes: k141_47_38 or k141_47_42

112. SKMt2
   H+ [extracellular space] + Shikimate [extracellular space] -> H+ [cytosol] + Shikimate [cytosol]
   Genes: k141_64_74

113. Siderophore Mediated Iron Acquisition: Staphyloferrin A transport via ABC
   ATP [cytosol] + H2O [cytosol] + Iron bound extracellular staphyloferrin B [extracellular space] -> ADP [cytosol] + Fe2+ [cytosol] + H+ [cytosol] + Phosphate [cytosol] + Staphyloferrin B [cytosol]
   Genes: k141_62_30

114. STFRNBt
   Staphyloferrin B [cytosol] -> Staphyloferrin B [extracellular space]

115. Siderophore Mediated Iron Acquisition: Staphyloferrin B transport via ABC
   ATP [cytosol] + H2O [cytosol] + Iron bound extracellular staphyloferrin A [extracellular space] -> ADP [cytosol] + Fe2+ [cytosol] + H+ [cytosol] + Phosphate [cytosol] + Staphyloferrin A [cytosol]
   Genes: k141_62_30

116. Siderophore Mediated Iron Acquisition: Staphyloferrin A export
   ATP [cytosol] + H2O [cytosol] + Staphyloferrin A [cytosol] -> ADP [cytosol] + H+ [cytosol] + Phosphate [cytosol] + Staphyloferrin A [extracellular space]
   Genes: k141_62_30

117. Spermidine transport via ABC system, EC 3.6.3.31
   ATP [cytosol] + H2O [cytosol] + Spermidine [extracellular space] -> ADP [cytosol] + H+ [cytosol] + Phosphate [cytosol] + Spermidine [cytosol]
   Genes: k141_26_16 or k141_41_167 or k141_74_23

118. Sucrose ABC transporter (periplasm)
   ATP [cytosol] + H2O [cytosol] + Sucrose [periplasm] -> ADP [cytosol] + H+ [cytosol] + Phosphate [cytosol] + Sucrose [cytosol]
   Genes: k141_54_13 and k141_74_23 and k141_75_1

119. Sucrose transport via PEP:Pyr PTS
   Phosphoenolpyruvate [cytosol] + Sucrose [extracellular space] -> Pyruvate [cytosol] + Sucrose 6-phosphate [cytosol]
   Genes: k141_16_121 or k141_65_70 or (k141_16_121 and k141_65_70)

120. Sulfate transport via ABC system, EC 3.6.3.25
   ATP [cytosol] + H2O [cytosol] + Sulfate [extracellular space] -> ADP [cytosol] + H+ [cytosol] + Phosphate [cytosol] + Sulfate [cytosol]
   Genes: k141_16_14 or k141_41_35 or k141_48_63 or (k141_11_3 and k141_16_14)

121. Sulfur diffusion
   Sulfur [extracellular space] <-> Sulfur [cytosol]
   Genes: none (spontaneous)

122. Tartrate/succinate antiporter
   Succinate [cytosol] + L-tartrate [extracellular space] <-> Succinate [extracellular space] + L-tartrate [cytosol]

123. Taurine transport via ABC system, EC 3.6.3.36
   ATP [cytosol] + H2O [cytosol] + Taurine [extracellular space] -> ADP [cytosol] + H+ [cytosol] + Phosphate [cytosol] + Taurine [cytosol]
   Genes: k141_41_201 or k141_48_63

124. Thiamine transport via ABC system
   ATP [cytosol] + H2O [cytosol] + Thiamin [extracellular space] -> ADP [cytosol] + H+ [cytosol] + Phosphate [cytosol] + Thiamin [cytosol]
   Genes: k141_85_9

125. L threonine reversible transport via proton symport
   H+ [extracellular space] + L-Threonine [extracellular space] -> H+ [cytosol] + L-Threonine [cytosol]
   Genes: k141_47_38

126. Trehalose  transport via ABC system
   ATP [cytosol] + H2O [cytosol] + Trehalose [extracellular space] -> ADP [cytosol] + H+ [cytosol] + Phosphate [cytosol] + Trehalose [cytosol]
   Genes: k141_47_7 or (k141_54_13 and k141_74_22)

127. Trehalose transport via PEP:Pyr PTS, EC 2.7.1.69
   Phosphoenolpyruvate [cytosol] + Trehalose [extracellular space] -> Pyruvate [cytosol] + Alpha,alpha'-Trehalose 6-phosphate [cytosol]
   Genes: k141_16_121

128. L tryptophan reversible transport via proton symport
   H+ [extracellular space] + L-Tryptophan [extracellular space] -> H+ [cytosol] + L-Tryptophan [cytosol]
   Genes: k141_47_42

129. Thiosulfate transport via ABC system, EC 3.6.3.25
   ATP [cytosol] + H2O [cytosol] + Thiosulfate [extracellular space] -> ADP [cytosol] + H+ [cytosol] + Phosphate [cytosol] + Thiosulfate [cytosol]
   Genes: k141_41_35

130. L tyrosine reversible transport via proton symport
   H+ [extracellular space] + L-Tyrosine [extracellular space] -> H+ [cytosol] + L-Tyrosine [cytosol]
   Genes: k141_47_42

131. Urate permease
   H+ [extracellular space] + Urate [extracellular space] -> H+ [cytosol] + Urate [cytosol]
   Genes: k141_32_41

132. Uracil transport in via proton symport
   H+ [extracellular space] + Uracil [extracellular space] -> H+ [cytosol] + Uracil [cytosol]
   Genes: k141_32_20

133. L-valine transport via ABC system
   ATP [cytosol] + H2O [cytosol] + L-Valine [extracellular space] -> ADP [cytosol] + H+ [cytosol] + Phosphate [cytosol] + L-Valine [cytosol]
   Genes: k141_18_65 or k141_18_9 or k141_39_3 or k141_41_76 or (k141_11_18 and k141_11_19 and k141_11_20 and k141_11_21)

134. L valine reversible transport via proton symport
   H+ [extracellular space] + L-Valine [extracellular space] -> H+ [cytosol] + L-Valine [cytosol]
   Genes: k141_41_51 or k141_48_87 or k141_65_106 or (k141_65_105 and k141_65_106)

135. Xanthine transport in via proton symport
   H+ [extracellular space] + Xanthine [extracellular space] -> H+ [cytosol] + Xanthine [cytosol]
   Genes: k141_32_41

136. Xylotriose ABC transport
   ATP [cytosol] + H2O [cytosol] + Xylotriose [extracellular space] -> ADP [cytosol] + H+ [cytosol] + Phosphate [cytosol] + Xylotriose [cytosol]
   Genes: k141_32_46

137. Oligo-xylan ABC transport
   ATP [cytosol] + H2O [cytosol] + Xylan (4 backbone units, 1 glcur side chain) [extracellular space] -> ADP [cytosol] + H+ [cytosol] + Phosphate [cytosol] + Xylan (4 backbone units, 1 glcur side chain) [cytosol]
   Genes: k141_32_46 or (k141_46_53 and k141_73_3)

138. Xylobiose ABC transport
   ATP [cytosol] + H2O [cytosol] + Xylobiose [extracellular space] -> ADP [cytosol] + H+ [cytosol] + Phosphate [cytosol] + Xylobiose [cytosol]
   Genes: k141_32_46

139. D-xylose transport via ABC system
   ATP [cytosol] + H2O [cytosol] + D-Xylose [extracellular space] -> ADP [cytosol] + H+ [cytosol] + Phosphate [cytosol] + D-Xylose [cytosol]
   Genes: k141_32_46 or (k141_18_52 and k141_65_132) or (k141_46_53 and k141_73_3)

140. D-xylose transport in via proton symport
   H+ [extracellular space] + D-Xylose [extracellular space] -> H+ [cytosol] + D-Xylose [cytosol]
   Genes: k141_47_8 or k141_65_69

141. Facilitated diffusion
   Folate [extracellular space] -> Folate [cytosol]
   Genes: k141_18_43

142. Acetoin transport via ABC system
   R Acetoin [extracellular space] + ATP [cytosol] + H2O [cytosol] -> R Acetoin [cytosol] + ADP [cytosol] + H+ [cytosol] + Phosphate [cytosol]
   Genes: k141_39_16 or (k141_41_33 and k141_41_35 and k141_85_41)

143. Acetoin efflux  via ABC system
   R Acetoin [cytosol] + ATP [cytosol] + H2O [cytosol] -> R Acetoin [extracellular space] + ADP [cytosol] + H+ [cytosol] + Phosphate [cytosol]
   Genes: k141_41_33 and k141_41_35 and k141_85_41

144. Cadminum transport out via antiport
   Cadmium [cytosol] + H+ [extracellular space] + Potassium [extracellular space] -> Cadmium [extracellular space] + H+ [cytosol] + Potassium [cytosol]
   Genes: k141_45_18

145. Potassium transport via uniport (facilitated diffusion)
   Potassium [extracellular space] <-> Potassium [cytosol]
   Genes: k141_54_4

146. Ammonium transport out via K+ antiport
   Potassium [cytosol] + Ammonium [extracellular space] -> Potassium [extracellular space] + Ammonium [cytosol]
   Genes: k141_74_11

147. Zinc transport out via antiport
   H+ [extracellular space] + Potassium [extracellular space] + Zinc [cytosol] -> H+ [cytosol] + Potassium [cytosol] + Zinc [extracellular space]
   Genes: k141_45_18

148. Zinc transport via ABC system, EC 3.6.3.5
   ATP [cytosol] + H2O [cytosol] + Zinc [extracellular space] -> ADP [cytosol] + H+ [cytosol] + Phosphate [cytosol] + Zinc [cytosol]
   Genes: k141_16_119 or k141_41_61 or k141_48_63 or k141_62_29 or k141_67_3 or k141_85_41

149. Cobalt (Co+2) transport via diffusion (extracellular to cytoplasm)
   Co2+ [cytosol] <-> Co2+ [extracellular space]
   Genes: k141_48_34

150. Cobalt transport via ABC system
   ATP [cytosol] + Co2+ [extracellular space] + H2O [cytosol] -> ADP [cytosol] + Co2+ [cytosol] + H+ [cytosol] + Phosphate [cytosol]
   Genes: k141_18_43 or k141_41_61 or k141_48_67 or k141_85_9

151. Copper transport via ABC system, EC 3.6.3.4
   ATP [cytosol] + Copper [extracellular space] + H2O [cytosol] -> ADP [cytosol] + Copper [cytosol] + H+ [cytosol] + Phosphate [cytosol]
   Genes: k141_16_119

152. Copper export via ATPase, EC 3.6.3.4
   ATP [cytosol] + Copper [cytosol] + H2O [cytosol] -> ADP [cytosol] + Copper [extracellular space] + H+ [cytosol] + Phosphate [cytosol]
   Genes: k141_16_119

153. Magnesium transport via ABC system, EC 3.6.3.2
   ATP [cytosol] + H2O [cytosol] + Magnesium [extracellular space] -> ADP [cytosol] + H+ [cytosol] + Magnesium [cytosol] + Phosphate [cytosol]
   Genes: k141_48_34

154. Magnesium transport in/out via permease (no H+)
   Magnesium [cytosol] <-> Magnesium [extracellular space]
   Genes: k141_48_34

155. Manganese transport via ABC system, EC 3.6.3.35
   ATP [cytosol] + H2O [cytosol] + Manganese [extracellular space] -> ADP [cytosol] + H+ [cytosol] + Manganese [cytosol] + Phosphate [cytosol]
   Genes: k141_48_75 or k141_62_29 or k141_85_41

156. T0034b, EC 3.6.3.35
   ATP [cytosol] + H2O [cytosol] + Manganese [cytosol] -> ADP [cytosol] + H+ [cytosol] + Manganese [extracellular space] + Phosphate [cytosol]
   Genes: k141_62_29

157. Manganese transport in via proton symport
   H+ [extracellular space] + Manganese [extracellular space] -> H+ [cytosol] + Manganese [cytosol]
   Genes: k141_41_154

158. Mn2t
   2 H+ [extracellular space] + Manganese [cytosol] -> 2 H+ [cytosol] + Manganese [extracellular space]
   Genes: k141_41_154

159. Molybdate transport via ABC system, EC 3.6.3.29
   ATP [cytosol] + H2O [cytosol] + Molybdate [extracellular space] -> ADP [cytosol] + H+ [cytosol] + Molybdate [cytosol] + Phosphate [cytosol]
   Genes: k141_18_37

160. T06232b, EC 3.6.3.29
   ATP [cytosol] + H2O [cytosol] + Molybdate [cytosol] -> ADP [cytosol] + H+ [cytosol] + Molybdate [extracellular space] + Phosphate [cytosol]
   Genes: k141_18_37

161. D-ribose transport via ABC system, EC 3.6.3.17
   ATP [cytosol] + H2O [cytosol] + D-Ribose [extracellular space] -> ADP [cytosol] + H+ [cytosol] + Phosphate [cytosol] + D-Ribose [cytosol]
   Genes: (k141_18_50 and k141_65_131) or (k141_18_51 and k141_65_131) or (k141_47_7 and k141_74_22) or (k141_54_13 and k141_74_22) or (k141_18_50 and k141_18_52 and k141_18_53) or (k141_18_50 and k141_18_53 and k141_65_131) or (k141_18_51 and k141_18_53 and k141_65_131) or (k141_11_3 and k141_41_163 and k141_45_41 and k141_54_13)

162. D ribose transport out via ABC system
   ATP [cytosol] + H2O [cytosol] + D-Ribose [cytosol] -> ADP [cytosol] + H+ [cytosol] + Phosphate [cytosol] + D-Ribose [extracellular space]
   Genes: k141_18_50 and k141_18_53 and k141_65_131

Genes: k141_16_121, k141_65_70, k141_39_16, k141_41_33, k141_41_35, k141_85_41, k141_47_42, k141_18_65, k141_18_9, k141_39_3, k141_41_76, k141_11_18, k141_11_19, k141_11_20, k141_11_21, k141_41_163, k141_41_65, k141_45_41, k141_47_8, k141_65_69, k141_33_2, k141_18_43, k141_54_20, k141_72_15, k141_45_18, k141_26_12, k141_32_64, k141_46_53, k141_10_8, k141_39_40, k141_67_3, k141_48_34, k141_41_61, k141_48_67, k141_85_9, k141_18_7, k141_16_119, k141_47_38, k141_46_55, k141_46_56, k141_73_3, k141_32_75, k141_33_25, k141_62_30, k141_16_14, k141_26_16, k141_65_114, k141_64_11, k141_65_126, k141_18_53, k141_65_77, k141_84_2, k141_47_7, k141_74_22, k141_54_13, k141_11_3, k141_47_40, k141_18_64, k141_41_77, k141_18_8, k141_18_6, k141_18_63, k141_32_31, k141_83_8, k141_46_54, k141_41_60, k141_41_201, k141_78_10, k141_48_87, k141_65_106, k141_65_105, k141_46_63, k141_54_4, k141_41_71, k141_41_51, k141_41_121, k141_49_11, k141_45_40, k141_83_6, k141_39_41, k141_41_215, k141_39_42, k141_48_75, k141_62_29, k141_41_154, k141_18_37, k141_74_11, k141_73_1, k141_70_10, k141_41_214, k141_41_216, k141_41_217, k141_32_26, k141_18_19, k141_41_167, k141_41_83, k141_64_6, k141_74_23, k141_18_50, k141_65_131, k141_18_51, k141_18_52, k141_45_57, k141_64_74, k141_75_1, k141_48_63, k141_32_41, k141_32_20, k141_32_46, k141_65_132

Subsystem: Transport